Transport, Inner Membrane in an organism or community that the file does not name (part 3 of 3)
Subsystem of P3_F8 (Mvgnu/glyclact), a genome-scale metabolic model of an organism or community that the file does not name. It holds 367 reactions and 286 genes.
The model file names no subsystems; reactions are grouped by the subsystem or pathway that their identifiers have in BiGG, VMH, KEGG or MetaCyc, so a group may be only a fragment of its pathway.

243. Phosphatidylglycerophosphate transport via ABC system (n-C16:0, periplasm) (PGP160abcpp)
   ATP [cytosol] + H2O [cytosol] + Phosphatidylglycerophosphate (dihexadecanoyl, n-C16:0) [cytosol] -> ADP [cytosol] + H+ [cytosol] + Phosphatidylglycerophosphate (dihexadecanoyl, n-C16:0) [periplasm] + Phosphate [cytosol]
   Genes: PALJNNCD_03171 or PALJNNCD_03897
   MetaNetX MNXR102553

244. Phosphatidylglycerophosphate transport via ABC system (n-C16:1, periplasm) (PGP161abcpp)
   ATP [cytosol] + H2O [cytosol] + Phosphatidylglycerophosphate (dihexadec-9-enoyl, n-C16:1) [cytosol] -> ADP [cytosol] + H+ [cytosol] + Phosphatidylglycerophosphate (dihexadec-9-enoyl, n-C16:1) [periplasm] + Phosphate [cytosol]
   Genes: PALJNNCD_03171 or PALJNNCD_03897
   MetaNetX MNXR102554

245. Phosphatidylglycerophosphate transport via ABC system (n-C18:0, periplasm) (PGP180abcpp)
   ATP [cytosol] + H2O [cytosol] + Phosphatidylglycerophosphate (dioctadecanoyl, n-C18:0) [cytosol] -> ADP [cytosol] + H+ [cytosol] + Phosphatidylglycerophosphate (dioctadecanoyl, n-C18:0) [periplasm] + Phosphate [cytosol]
   Genes: PALJNNCD_03171 or PALJNNCD_03897
   MetaNetX MNXR102555

246. Phosphatidylglycerophosphate transport via ABC system (n-C18:1, periplasm) (PGP181abcpp)
   ATP [cytosol] + H2O [cytosol] + Phosphatidylglycerophosphate (dioctadec-11-enoyl, n-C18:1) [cytosol] -> ADP [cytosol] + H+ [cytosol] + Phosphatidylglycerophosphate (dioctadec-11-enoyl, n-C18:1) [periplasm] + Phosphate [cytosol]
   Genes: PALJNNCD_03171 or PALJNNCD_03897
   MetaNetX MNXR102558

247. Phosphate transport in via three Na+ symporter (periplasm) (PIt7ipp)
   3 Sodium [periplasm] + Phosphate [periplasm] -> 3 Sodium [cytosol] + Phosphate [cytosol]
   Genes: PALJNNCD_00155
   MetaNetX MNXR102874

248. Pantothenate sodium symporter (periplasm) (PNTOt4pp)
   Sodium [periplasm] + (R)-Pantothenate [periplasm] -> Sodium [cytosol] + (R)-Pantothenate [cytosol]
   Genes: PALJNNCD_01725 or PALJNNCD_04236
   Rhea 29927, 29928; MetaNetX MNXR103054

249. Na+/Propionate symporter (periplasm) (PPAt4pp)
   Sodium [periplasm] + Propionate (n-C3:0) [periplasm] -> Sodium [cytosol] + Propionate (n-C3:0) [cytosol]
   Genes: PALJNNCD_00416
   MetaNetX MNXR103093

250. 3-phenylpropionate transport via proton symport, reversible (periplasm) (PPPNt2rpp)
   H+ [periplasm] + Phenylpropanoate [periplasm] -> H+ [cytosol] + Phenylpropanoate [cytosol]
   Genes: PALJNNCD_01398
   MetaNetX MNXR103135

251. L-Prolinylglycine (Pro-Gly) transport via ABC system (periplasm) (PROGLYabcpp)
   ATP [cytosol] + H2O [cytosol] + L-Prolinylglycine [periplasm] -> ADP [cytosol] + H+ [cytosol] + Phosphate [cytosol] + L-Prolinylglycine [cytosol]
   Genes: (PALJNNCD_00259 and PALJNNCD_00430 and PALJNNCD_02973 and PALJNNCD_04267 and PALJNNCD_04378) or (PALJNNCD_00430 and PALJNNCD_02973 and PALJNNCD_02977 and PALJNNCD_04267 and PALJNNCD_04378) or (PALJNNCD_00430 and PALJNNCD_02973 and PALJNNCD_04267 and PALJNNCD_04268 and PALJNNCD_04378) or (PALJNNCD_02570 and PALJNNCD_02571 and PALJNNCD_02572 and PALJNNCD_02573 and PALJNNCD_02574)
   MetaNetX MNXR103190

252. L-proline transport via ABC system (periplasm) (PROabcpp)
   ATP [cytosol] + H2O [cytosol] + L-Proline [periplasm] -> ADP [cytosol] + H+ [cytosol] + Phosphate [cytosol] + L-Proline [cytosol]
   Genes: PALJNNCD_02600 or (PALJNNCD_00834 and PALJNNCD_00835 and PALJNNCD_00837) or (PALJNNCD_01732 and PALJNNCD_01733 and PALJNNCD_01734 and PALJNNCD_01735)
   Rhea 29815, 29816; MetaNetX MNXR103210

253. L-proline reversible transport via proton symport (periplasm) (PROt2rpp)
   H+ [periplasm] + L-Proline [periplasm] -> H+ [cytosol] + L-Proline [cytosol]
   Genes: PALJNNCD_00728 or PALJNNCD_02089 or PALJNNCD_02326
   Rhea 28963, 28964; MetaNetX MNXR103211

254. Na+/Proline-L symporter (periplasm) (PROt4pp)
   Sodium [periplasm] + L-Proline [periplasm] -> Sodium [cytosol] + L-Proline [cytosol]
   Genes: PALJNNCD_00416
   Rhea 28967, 28968; MetaNetX MNXR103197

255. Pseudouridine transport via permease (PSURItpp)
   Pseudouridine [periplasm] -> Pseudouridine [cytosol]

256. Putrescine transport via ABC system (periplasm) (PTRCabcpp), EC 3.6.3.31
   ATP [cytosol] + H2O [cytosol] + Putrescine [periplasm] -> ADP [cytosol] + H+ [cytosol] + Phosphate [cytosol] + Putrescine [cytosol]
   Genes: PALJNNCD_02128 or PALJNNCD_03228 or (PALJNNCD_00368 and PALJNNCD_00369 and PALJNNCD_00370 and PALJNNCD_00371)
   Rhea 29995, 29996; MetaNetX MNXR103338

257. Putrescine transport in via proton symport (PTRCt2pp)
   H+ [periplasm] + Putrescine [periplasm] -> H+ [cytosol] + Putrescine [cytosol]
   Genes: PALJNNCD_03891
   Rhea 28891, 28892; MetaNetX MNXR103340

258. Pyridoxamine import (PYDAMtpp)
   Pyridoxamine [periplasm] -> Pyridoxamine [cytosol]
   Rhea 28466, 28467; MetaNetX MNXR103358

259. Pyridoxine import (PYDXNtpp)
   Pyridoxine [periplasm] -> Pyridoxine [cytosol]
   Rhea 28470, 28471; MetaNetX MNXR103364

260. Pyridoxal import (PYDXtpp)
   Pyridoxal [periplasm] -> Pyridoxal [cytosol]
   Rhea 28462, 28463; MetaNetX MNXR103370

261. Pyruvate reversible transport via proton symport (periplasm) (PYRt2rpp)
   H+ [periplasm] + Pyruvate [periplasm] -> H+ [cytosol] + Pyruvate [cytosol]
   MetaNetX MNXR103385

262. P methyltoluene passive diffusion (P_XYLtpp)
   P-methyltoluene [periplasm] -> P-methyltoluene [cytosol]
   MetaNetX MNXR103388

263. D-ribose transport via ABC system (periplasm) (RIBabcpp), EC 3.6.3.17
   ATP [cytosol] + H2O [cytosol] + D-Ribose [periplasm] -> ADP [cytosol] + H+ [cytosol] + Phosphate [cytosol] + D-Ribose [cytosol]
   Genes: PALJNNCD_01136 or PALJNNCD_03904 or (PALJNNCD_01136 and PALJNNCD_02416) or (PALJNNCD_00768 and PALJNNCD_01460 and PALJNNCD_04565) or (PALJNNCD_03245 and PALJNNCD_03375 and PALJNNCD_03903) or (PALJNNCD_03372 and PALJNNCD_03373 and PALJNNCD_03374 and PALJNNCD_03375)
   Rhea 29903, 29904; MetaNetX MNXR104034

264. L-rhamnose transport via proton symport (periplasm) (RMNtpp)
   H+ [periplasm] + L-Rhamnose [periplasm] -> H+ [cytosol] + L-Rhamnose [cytosol]
   Rhea 29947, 29948; MetaNetX MNXR104041

265. Salmochelin S4 transport via ABC system periplasm (SALCHS4abcpp)
   ATP [cytosol] + H2O [cytosol] + Salmochelin-S4 [cytosol] -> ADP [cytosol] + H+ [cytosol] + Phosphate [cytosol] + Salmochelin-S4 [periplasm]
   Genes: PALJNNCD_02970
   MetaNetX MNXR104260

266. Shikimate transport in via proton symport (periplasm) (SKMt2pp)
   H+ [periplasm] + Shikimate [periplasm] -> H+ [cytosol] + Shikimate [cytosol]
   Genes: PALJNNCD_00533 or PALJNNCD_01131
   Rhea 28971, 28972; MetaNetX MNXR104393

267. Sulfite transport via ABC system (periplasm) (SO3abcpp)
   ATP [cytosol] + H2O [cytosol] + Sulfite [periplasm] -> ADP [cytosol] + H+ [cytosol] + Phosphate [cytosol] + Sulfite [cytosol]
   Genes: PALJNNCD_02128 or (PALJNNCD_00865 and PALJNNCD_03924)
   MetaNetX MNXR104458

268. Sulfate transport via sodium symport (SO4t4pp_1)
   Sodium [periplasm] + Sulfate [periplasm] -> Sodium [cytosol] + Sulfate [cytosol]
   Genes: PALJNNCD_04179

269. Sulfoacetate transport via ABC system (periplasm) (SULFACabcpp)
   ATP [cytosol] + H2O [cytosol] + Sulfoacetate [periplasm] -> ADP [cytosol] + H+ [cytosol] + Phosphate [cytosol] + Sulfoacetate [cytosol]
   Genes: PALJNNCD_00736 or PALJNNCD_03196 or (PALJNNCD_02999 and PALJNNCD_03196) or (PALJNNCD_03194 and PALJNNCD_03196) or (PALJNNCD_01471 and PALJNNCD_03193 and PALJNNCD_03194) or (PALJNNCD_03193 and PALJNNCD_03194 and PALJNNCD_03196)
   MetaNetX MNXR104645

270. Taurine transport via ABC system (periplasm) (TAURabcpp), EC 3.6.3.36
   ATP [cytosol] + H2O [cytosol] + Taurine [periplasm] -> ADP [cytosol] + H+ [cytosol] + Phosphate [cytosol] + Taurine [cytosol]
   Genes: PALJNNCD_00736 or (PALJNNCD_01471 and PALJNNCD_03193 and PALJNNCD_03194) or (PALJNNCD_02381 and PALJNNCD_02382 and PALJNNCD_02383)
   Rhea 14613, 14614; MetaNetX MNXR104732

271. Thiocyanate transport via diffusion  periplasm to periplasm (TCYNTtpp)
   Thiocyanate [periplasm] <-> Thiocyanate [cytosol]
   Genes: none (spontaneous)

272. Thymidine transport in via proton symport (periplasm) (THMDt2pp)
   H+ [periplasm] + Thymidine [periplasm] -> H+ [cytosol] + Thymidine [cytosol]
   Genes: PALJNNCD_03821
   Rhea 29955, 29956; MetaNetX MNXR104818

273. Thiamine transport via ABC system (periplasm) (THMabcpp)
   ATP [cytosol] + H2O [cytosol] + Thiamin [periplasm] -> ADP [cytosol] + H+ [cytosol] + Phosphate [cytosol] + Thiamin [cytosol]
   Genes: (PALJNNCD_02291 and PALJNNCD_02292) or (PALJNNCD_02291 and PALJNNCD_02292 and PALJNNCD_02293) or (PALJNNCD_02291 and PALJNNCD_02292 and PALJNNCD_03002)
   MetaNetX MNXR138862

274. Thymine transport out via proton antiport (periplasm) (THYMt3pp)
   H+ [periplasm] + Thymine [cytosol] -> H+ [cytosol] + Thymine [periplasm]
   MetaNetX MNXR104854

275. Trinitrotoluene transport via diffusion  periplasm to cytosol  irreversible (TNTtpp)
   2 4 6 Trinitrotoluene [periplasm] -> 2 4 6 Trinitrotoluene [cytosol]

276. Tetracycline transport (TTRCYCt2pp)
   H+ [periplasm] + Tetracycline [periplasm] -> H+ [cytosol] + Tetracycline [cytosol]

277. Uric acid transporter (URATEtpp)
   H+ [periplasm] + Urate [periplasm] -> H+ [cytosol] + Urate [cytosol]

278. Urea transport via facilitate diffusion (periplasm) (UREAtpp)
   Urea [periplasm] <-> Urea [cytosol]
   Genes: PALJNNCD_03647
   Rhea 32799, 32800; MetaNetX MNXR105156

279. Uridine transport in via proton symport (periplasm) (URIt2pp)
   H+ [periplasm] + Uridine [periplasm] -> H+ [cytosol] + Uridine [cytosol]
   Genes: PALJNNCD_03821
   Rhea 29951, 29952; MetaNetX MNXR105166

280. Vanillateproton symport transport (VANKpp)
   H+ [periplasm] + Vanillate [periplasm] -> H+ [cytosol] + Vanillate [cytosol]
   Genes: PALJNNCD_03191
   MetaNetX MNXR105192

281. Vanillinproton symport transport (VNLNpp)
   H+ [periplasm] + Vanillin [periplasm] -> H+ [cytosol] + Vanillin [cytosol]
   Genes: PALJNNCD_03191
   MetaNetX MNXR105211

282. Xanthine transport in via proton symport (periplasm) (XANt2pp)
   H+ [periplasm] + Xanthine [periplasm] -> H+ [cytosol] + Xanthine [cytosol]
   Genes: PALJNNCD_03713
   Rhea 29663, 29664; MetaNetX MNXR105227

283. Xanthine reversible transport (periplasm) (XANtpp)
   Xanthine [periplasm] <-> Xanthine [cytosol]
   MetaNetX MNXR105226

284. Xanthosine transport via proton symport (periplasm) (XTSNt2rpp)
   H+ [periplasm] + Xanthosine [periplasm] -> H+ [cytosol] + Xanthosine [cytosol]
   Genes: PALJNNCD_02016
   Rhea 28939, 28940; MetaNetX MNXR105246

285. L-xylulose transport in via proton symport (periplasm) (XYLUt2pp)
   H+ [periplasm] + L-Xylulose [periplasm] -> H+ [cytosol] + L-Xylulose [cytosol]
   MetaNetX MNXR138930

286. D-xylose transport via ABC system (periplasm) (XYLabcpp)
   ATP [cytosol] + H2O [cytosol] + D-Xylose [periplasm] -> ADP [cytosol] + H+ [cytosol] + Phosphate [cytosol] + D-Xylose [cytosol]
   Genes: PALJNNCD_01136 or PALJNNCD_01460 or PALJNNCD_02394
   Rhea 29899, 29900; MetaNetX MNXR105268

287. D-xylose transport in via proton symport (periplasm) (XYLt2pp)
   H+ [periplasm] + D-Xylose [periplasm] -> H+ [cytosol] + D-Xylose [cytosol]
   Genes: PALJNNCD_00891
   Rhea 28959, 28960; MetaNetX MNXR105271

288. 4-hydroxybenzoate transport out via antiporter (4HBZt3pp)
   4-Hydroxybenzoate [cytosol] + H+ [periplasm] -> 4-Hydroxybenzoate [periplasm] + H+ [cytosol]
   Genes: PALJNNCD_01705 and PALJNNCD_01706

289. UHBZ1t LPAREN pp RPAREN (UHBZ1t_pp)
   4-Hydroxybenzoate [periplasm] + H+ [periplasm] -> 4-Hydroxybenzoate [cytosol] + H+ [cytosol]
   Genes: PALJNNCD_03191
   MetaNetX MNXR105109

290. Autoinducer-2 ABC transporter (AI2abcpp)
   ATP [cytosol] + H2O [cytosol] + (2R,4S)-2-methyl-2,3,3,4-tetrahydroxytetrahydrofuran [periplasm] -> ADP [cytosol] + H+ [cytosol] + (2R,4S)-2-methyl-2,3,3,4-tetrahydroxytetrahydrofuran [cytosol] + Phosphate [cytosol]
   Genes: PALJNNCD_04274 and PALJNNCD_04275 and PALJNNCD_04276 and PALJNNCD_04277

291. Quorum signal AI-2 exporter (AI2tpp)
   (2R,4S)-2-methyl-2,3,3,4-tetrahydroxytetrahydrofuran [cytosol] -> (2R,4S)-2-methyl-2,3,3,4-tetrahydroxytetrahydrofuran [periplasm]
   Genes: PALJNNCD_02061

292. L-alanine transport via ABC system (periplasm) (ALAabcpp)
   L-Alanine [periplasm] + ATP [cytosol] + H2O [cytosol] -> ADP [cytosol] + L-Alanine [cytosol] + H+ [cytosol] + Phosphate [cytosol]
   Genes: (PALJNNCD_04006 and PALJNNCD_04007 and PALJNNCD_04008) or (PALJNNCD_04006 and PALJNNCD_04007 and PALJNNCD_04008 and PALJNNCD_04009) or (PALJNNCD_04006 and PALJNNCD_04007 and PALJNNCD_04008 and PALJNNCD_04009 and PALJNNCD_04010)
   MetaNetX MNXR95703

293. L-alanine export via facilited diffusion (ALAtpp)
   L-Alanine [cytosol] -> L-Alanine [periplasm]

294. L-alanine transport in via proton symport (periplasm) (ALAt2pp)
   L-Alanine [periplasm] + H+ [periplasm] -> L-Alanine [cytosol] + H+ [cytosol]
   Genes: PALJNNCD_02104 or PALJNNCD_04459
   Rhea 29443, 29444; MetaNetX MNXR95704

295. L-alanine transport in via sodium symport (periplasm) (ALAt4pp)
   L-Alanine [periplasm] + Sodium [periplasm] -> L-Alanine [cytosol] + Sodium [cytosol]
   Genes: PALJNNCD_02330
   Rhea 29283, 29284; MetaNetX MNXR95692

296. L-arabinose transport via ABC system (periplasm) (ARBabcpp), EC 3.6.3.17
   L-Arabinose [periplasm] + ATP [cytosol] + H2O [cytosol] -> ADP [cytosol] + L-Arabinose [cytosol] + H+ [cytosol] + Phosphate [cytosol]
   Genes: PALJNNCD_01460
   MetaNetX MNXR95935

297. L-arabinose transport via proton antiport (periplasm) (ARBt3ipp)
   L-Arabinose [cytosol] + H+ [periplasm] -> L-Arabinose [periplasm] + H+ [cytosol]
   Genes: PALJNNCD_01202 or PALJNNCD_02814
   MetaNetX MNXR95937

298. Arginine/agmatine antiport (periplasm) (ARGAGMt7pp)
   Agmatine [cytosol] + L-Arginine [periplasm] <-> Agmatine [periplasm] + L-Arginine [cytosol]
   Rhea 29651, 29652; MetaNetX MNXR95938

299. Arginine/ornithine antiporter (periplasm) (ARGORNt7pp)
   L-Arginine [periplasm] + Ornithine [cytosol] <-> L-Arginine [cytosol] + Ornithine [periplasm]
   Rhea 34991, 34992; MetaNetX MNXR95946

300. L-arginine transport out via proton antiport (cytoplasm to periplasm) (ARGt3pp)
   L-Arginine [cytosol] + H+ [periplasm] -> L-Arginine [periplasm] + H+ [cytosol]
   Genes: PALJNNCD_01110
   MetaNetX MNXR95954

301. L-arginine transport via ABC system (periplasm) (ARGabcpp), EC 3.6.3.21
   L-Arginine [periplasm] + ATP [cytosol] + H2O [cytosol] -> ADP [cytosol] + L-Arginine [cytosol] + H+ [cytosol] + Phosphate [cytosol]
   Genes: (PALJNNCD_01181 and PALJNNCD_01519) or (PALJNNCD_00808 and PALJNNCD_01319 and PALJNNCD_02927) or (PALJNNCD_03735 and PALJNNCD_03736 and PALJNNCD_03737) or (PALJNNCD_00808 and PALJNNCD_03735 and PALJNNCD_03736 and PALJNNCD_03737) or (PALJNNCD_01182 and PALJNNCD_03126 and PALJNNCD_03127 and PALJNNCD_03129) or (PALJNNCD_01732 and PALJNNCD_01733 and PALJNNCD_01734 and PALJNNCD_01735) or (PALJNNCD_03126 and PALJNNCD_03127 and PALJNNCD_03128 and PALJNNCD_03129) or (PALJNNCD_03735 and PALJNNCD_03736 and PALJNNCD_03737 and PALJNNCD_03738) or (PALJNNCD_01182 and PALJNNCD_03126 and PALJNNCD_03127 and PALJNNCD_03128 and PALJNNCD_03129)
   Rhea 29879, 29880; MetaNetX MNXR95952

302. Ornithine transport via ABC system (periplasm) (ORNabcpp), EC 3.6.3.21
   ATP [cytosol] + H2O [cytosol] + Ornithine [periplasm] -> ADP [cytosol] + H+ [cytosol] + Ornithine [cytosol] + Phosphate [cytosol]
   Genes: (PALJNNCD_00808 and PALJNNCD_01319 and PALJNNCD_02927) or (PALJNNCD_01319 and PALJNNCD_01434 and PALJNNCD_02927) or (PALJNNCD_03735 and PALJNNCD_03736 and PALJNNCD_03737) or (PALJNNCD_00808 and PALJNNCD_03735 and PALJNNCD_03736 and PALJNNCD_03737) or (PALJNNCD_03735 and PALJNNCD_03736 and PALJNNCD_03737 and PALJNNCD_03738)
   Rhea 29883, 29884; MetaNetX MNXR102222

303. Lysine/Cadaverine antiporter (periplasm) (CADVtpp)
   1,5-Diaminopentane [cytosol] + H+ [periplasm] + L-Lysine [periplasm] -> 1,5-Diaminopentane [periplasm] + H+ [cytosol] + L-Lysine [cytosol]
   MetaNetX MNXR96445

304. L-lysine transport out via proton antiport (cytoplasm to periplasm) (LYSt3pp)
   H+ [periplasm] + L-Lysine [cytosol] -> H+ [cytosol] + L-Lysine [periplasm]
   Genes: PALJNNCD_00922 or PALJNNCD_01110 or PALJNNCD_03138
   MetaNetX MNXR101267

305. L-lysine transport via ABC system (periplasm) (LYSabcpp), EC 3.6.3.21
   ATP [cytosol] + H2O [cytosol] + L-Lysine [periplasm] -> ADP [cytosol] + H+ [cytosol] + L-Lysine [cytosol] + Phosphate [cytosol]
   Genes: PALJNNCD_00013 or (PALJNNCD_01181 and PALJNNCD_01519) or (PALJNNCD_00808 and PALJNNCD_01319 and PALJNNCD_02927) or (PALJNNCD_01319 and PALJNNCD_01434 and PALJNNCD_02927) or (PALJNNCD_03735 and PALJNNCD_03736 and PALJNNCD_03737) or (PALJNNCD_00808 and PALJNNCD_03735 and PALJNNCD_03736 and PALJNNCD_03737) or (PALJNNCD_03735 and PALJNNCD_03736 and PALJNNCD_03737 and PALJNNCD_03738)
   Rhea 29887, 29888; MetaNetX MNXR101265

306. L-lysine transport in via proton symport (periplasm) (LYSt2pp)
   H+ [periplasm] + L-Lysine [periplasm] -> H+ [cytosol] + L-Lysine [cytosol]
   Genes: PALJNNCD_03829
   Rhea 28911, 28912; MetaNetX MNXR101266

307. Choline transport via ABC system (periplasm) (CHLabcpp)
   ATP [cytosol] + Choline [periplasm] + H2O [cytosol] -> ADP [cytosol] + Choline [cytosol] + H+ [cytosol] + Phosphate [cytosol]
   Genes: PALJNNCD_02600 or PALJNNCD_04081 or (PALJNNCD_04080 and PALJNNCD_04081)
   Rhea 38715, 38716; MetaNetX MNXR96691

308. Choline transport via proton antiport (periplasm) (CHLt3pp)
   Choline [cytosol] + H+ [periplasm] -> Choline [periplasm] + H+ [cytosol]
   Genes: PALJNNCD_02807

309. Choline transport via proton symport (periplasm) (CHLt2pp)
   Choline [periplasm] + H+ [periplasm] -> Choline [cytosol] + H+ [cytosol]
   Genes: PALJNNCD_03523
   Rhea 28843, 28844; MetaNetX MNXR96692

310. D-carnitine transport via ABC system (periplasm) (CRNDabcpp)
   ATP [cytosol] + D-Carnitine [periplasm] + H2O [cytosol] -> ADP [cytosol] + D-Carnitine [cytosol] + H+ [cytosol] + Phosphate [cytosol]
   Genes: PALJNNCD_00834 and PALJNNCD_00835 and PALJNNCD_00837
   MetaNetX MNXR96902

311. L-carnitine/D-carnitine antiporter (periplasm) (CRNt8pp)
   D-Carnitine [cytosol] + L-Carnitine [periplasm] -> D-Carnitine [periplasm] + L-Carnitine [cytosol]
   MetaNetX MNXR96909

312. D-carnitine outward transport (H+ antiport) (CRNDt2rpp)
   D-Carnitine [periplasm] + H+ [periplasm] -> D-Carnitine [cytosol] + H+ [cytosol]
   Genes: PALJNNCD_02089 or PALJNNCD_02326
   MetaNetX MNXR96903

313. Chromate transport via ABC system (periplasm) (CRO4abcpp)
   ATP [cytosol] + Chromate [periplasm] + H2O [cytosol] -> ADP [cytosol] + Chromate [cytosol] + H+ [cytosol] + Phosphate [cytosol]
   Genes: PALJNNCD_02128 or (PALJNNCD_00865 and PALJNNCD_03924)
   MetaNetX MNXR96912

314. Chromate transport out via proton antiport (cytoplasm to periplasm) (CRO4t3pp)
   Chromate [cytosol] + H+ [periplasm] -> Chromate [periplasm] + H+ [cytosol]
   Genes: PALJNNCD_00133
   MetaNetX MNXR96913

315. L-cysteine export via ABC system (cytoplasm to periplasm) (CYSabc2pp), EC 3.6.3.21
   ATP [cytosol] + L-Cysteine [cytosol] + H2O [cytosol] -> ADP [cytosol] + L-Cysteine [periplasm] + H+ [cytosol] + Phosphate [cytosol]
   Genes: PALJNNCD_03146 and PALJNNCD_03147
   Rhea 29783, 29784; MetaNetX MNXR97026

316. L-cysteine uptake via ABC system (periplasm) (CYSabcpp), EC 3.6.3.21
   ATP [cytosol] + L-Cysteine [periplasm] + H2O [cytosol] -> ADP [cytosol] + L-Cysteine [cytosol] + H+ [cytosol] + Phosphate [cytosol]
   Genes: (PALJNNCD_00412 and PALJNNCD_00413 and PALJNNCD_00414) or (PALJNNCD_00414 and PALJNNCD_01019 and PALJNNCD_01934)
   Rhea 29783, 29784; MetaNetX MNXR97025

317. L-cysteine export via facilitated transport (CYStpp)
   L-Cysteine [cytosol] -> L-Cysteine [periplasm]
   Genes: PALJNNCD_00914 or PALJNNCD_01062 or PALJNNCD_02386 or PALJNNCD_04085
   Rhea 29655, 29656; MetaNetX MNXR97029

318. D-arabinose transport via ABC system (periplasm) (DARBabcpp)
   D Arabinose [periplasm] + ATP [cytosol] + H2O [cytosol] -> ADP [cytosol] + D Arabinose [cytosol] + H+ [cytosol] + Phosphate [cytosol]
   Genes: PALJNNCD_01460
   MetaNetX MNXR95934

319. D-arabinose transport via proton antiport (periplasm) (DARBt3ipp)
   D Arabinose [cytosol] + H+ [periplasm] -> D Arabinose [periplasm] + H+ [cytosol]
   Genes: PALJNNCD_02814
   MetaNetX MNXR97149

320. Formate transport via proton symport (uptake only, periplasm) (FORt2pp)
   Formate [periplasm] + H+ [periplasm] -> Formate [cytosol] + H+ [cytosol]
   Genes: PALJNNCD_03163
   MetaNetX MNXR99621

321. Formate transport via diffusion (cytoplasm to periplasm) (FORtppi)
   Formate [cytosol] -> Formate [periplasm]
   Genes: PALJNNCD_03163
   Rhea 29679, 29680; MetaNetX MNXR99620

322. Oxalate:Formate antiporter (periplasm) (OXFOt4pp)
   Formate [cytosol] + Oxalate [periplasm] <-> Formate [periplasm] + Oxalate [cytosol]
   Genes: PALJNNCD_01410
   MetaNetX MNXR102242

323. Glycine betaine transport via ABC system (periplasm) (GLYBabcpp)
   ATP [cytosol] + Glycine betaine [periplasm] + H2O [cytosol] -> ADP [cytosol] + Glycine betaine [cytosol] + H+ [cytosol] + Phosphate [cytosol]
   Genes: PALJNNCD_02600 or PALJNNCD_04081 or (PALJNNCD_04080 and PALJNNCD_04081) or (PALJNNCD_04082 and PALJNNCD_04083) or (PALJNNCD_00834 and PALJNNCD_00835 and PALJNNCD_00837)
   Rhea 32783, 32784; MetaNetX MNXR100314

324. Glycine betaine transport via proton antiport (periplasm) (GLYBt3pp)
   Glycine betaine [cytosol] + H+ [periplasm] -> Glycine betaine [periplasm] + H+ [cytosol]
   Genes: PALJNNCD_02807

325. Glycine betaine transport via proton symport (periplasm) (GLYBt2pp)
   Glycine betaine [periplasm] + H+ [periplasm] -> Glycine betaine [cytosol] + H+ [cytosol]
   Genes: PALJNNCD_02089
   MetaNetX MNXR100315

326. Glycine transport in via proton symport (periplasm) (GLYt2pp)
   Glycine [periplasm] + H+ [periplasm] -> Glycine [cytosol] + H+ [cytosol]
   Genes: PALJNNCD_02104 or PALJNNCD_04459
   Rhea 28899, 28900; MetaNetX MNXR100368

327. Glycine transport via facillitated diffusion (GLYtpp)
   Glycine [cytosol] <-> Glycine [periplasm]
   Genes: PALJNNCD_03647

328. Glycine transport in via sodium symport (periplasm) (GLYt4pp)
   Glycine [periplasm] + Sodium [periplasm] -> Glycine [cytosol] + Sodium [cytosol]
   Genes: PALJNNCD_02330
   MetaNetX MNXR100351

329. Glutathione export via ABC system (cytoplasm to periplasm) (GTHRDabc2pp)
   ATP [cytosol] + Reduced glutathione [cytosol] + H2O [cytosol] -> ADP [cytosol] + Reduced glutathione [periplasm] + H+ [cytosol] + Phosphate [cytosol]
   Genes: PALJNNCD_00680 or (PALJNNCD_03146 and PALJNNCD_03147)
   Rhea 29787, 29788; MetaNetX MNXR100447

330. Reduced glutathione via ABC system (periplasm) (GTHRDabcpp)
   ATP [cytosol] + Reduced glutathione [periplasm] + H2O [cytosol] -> ADP [cytosol] + Reduced glutathione [cytosol] + H+ [cytosol] + Phosphate [cytosol]
   Genes: PALJNNCD_03496 and PALJNNCD_03497 and PALJNNCD_03498 and PALJNNCD_03499
   Rhea 29787, 29788; MetaNetX MNXR100448

331. L-isoleucine transport via ABC system (periplasm) (ILEabcpp)
   ATP [cytosol] + H2O [cytosol] + L-Isoleucine [periplasm] -> ADP [cytosol] + H+ [cytosol] + L-Isoleucine [cytosol] + Phosphate [cytosol]
   Genes: (PALJNNCD_04006 and PALJNNCD_04007 and PALJNNCD_04008) or (PALJNNCD_01732 and PALJNNCD_01733 and PALJNNCD_01734 and PALJNNCD_01735) or (PALJNNCD_04006 and PALJNNCD_04007 and PALJNNCD_04008 and PALJNNCD_04009) or (PALJNNCD_04006 and PALJNNCD_04007 and PALJNNCD_04008 and PALJNNCD_04009 and PALJNNCD_04010)
   Rhea 29819, 29820; MetaNetX MNXR100821

332. L-isoleucine transport out via proton antiport (periplasm) (ILEt3pp)
   H+ [periplasm] + L-Isoleucine [cytosol] -> H+ [cytosol] + L-Isoleucine [periplasm]

333. L-isoleucine reversible transport via proton symport (periplasm) (ILEt2rpp)
   H+ [periplasm] + L-Isoleucine [periplasm] -> H+ [cytosol] + L-Isoleucine [cytosol]
   Genes: PALJNNCD_00729
   MetaNetX MNXR100822

334. Inosine transport in via proton symport (periplasm) (INSt2pp)
   H+ [periplasm] + Inosine [periplasm] -> H+ [cytosol] + Inosine [cytosol]
   Genes: PALJNNCD_02016 or PALJNNCD_03821
   Rhea 29963, 29964; MetaNetX MNXR100850

335. Inosine transport out via proton antiport (perisplasm) (INSt3pp)
   H+ [periplasm] + Inosine [cytosol] -> H+ [cytosol] + Inosine [periplasm]
   Genes: PALJNNCD_00193

336. Lactose transport via proton aniport (periplasm) (LCTSt3ipp)
   H+ [periplasm] + Lactose [cytosol] -> H+ [cytosol] + Lactose [periplasm]
   Genes: PALJNNCD_01202 or PALJNNCD_02287 or PALJNNCD_02814 or PALJNNCD_03836
   Rhea 28863, 28864; MetaNetX MNXR101026

337. Lactose transport via proton symport (periplasm) (LCTStpp)
   H+ [periplasm] + Lactose [periplasm] -> H+ [cytosol] + Lactose [cytosol]
   Genes: PALJNNCD_00097
   Rhea 28867, 28868; MetaNetX MNXR101025

338. L-leucine transport via ABC system (periplasm) (LEUabcpp)
   ATP [cytosol] + H2O [cytosol] + L-Leucine [periplasm] -> ADP [cytosol] + H+ [cytosol] + L-Leucine [cytosol] + Phosphate [cytosol]
   Genes: (PALJNNCD_04006 and PALJNNCD_04007 and PALJNNCD_04008) or (PALJNNCD_01732 and PALJNNCD_01733 and PALJNNCD_01734 and PALJNNCD_01735) or (PALJNNCD_04006 and PALJNNCD_04007 and PALJNNCD_04008 and PALJNNCD_04009) or (PALJNNCD_04006 and PALJNNCD_04007 and PALJNNCD_04008 and PALJNNCD_04009 and PALJNNCD_04010)
   Rhea 29807, 29808; MetaNetX MNXR101054

339. L-leucine transport out via proton antiport (periplasm) (LEUt3pp)
   H+ [periplasm] + L-Leucine [cytosol] -> H+ [cytosol] + L-Leucine [periplasm]
   Genes: PALJNNCD_02815

340. L-leucine reversible transport via proton symport (periplasm) (LEUt2rpp)
   H+ [periplasm] + L-Leucine [periplasm] -> H+ [cytosol] + L-Leucine [cytosol]
   Genes: PALJNNCD_00729
   MetaNetX MNXR101055

341. Melibiose transport in via symport (periplasm) (MELIBt2pp)
   H+ [periplasm] + Melibiose [periplasm] -> H+ [cytosol] + Melibiose [cytosol]
   Genes: PALJNNCD_00097
   MetaNetX MNXR138587

342. Melibiose transport in via antiport (periplasm) (MELIBt3ipp)
   H+ [periplasm] + Melibiose [cytosol] -> H+ [cytosol] + Melibiose [periplasm]
   Genes: PALJNNCD_01202 or PALJNNCD_02814
   MetaNetX MNXR138588

343. L-methionine transport via ABC system (periplasm) (METabcpp)
   ATP [cytosol] + H2O [cytosol] + L-Methionine [periplasm] -> ADP [cytosol] + H+ [cytosol] + L-Methionine [cytosol] + Phosphate [cytosol]
   Genes: (PALJNNCD_04161 and PALJNNCD_04163) or (PALJNNCD_04162 and PALJNNCD_04163) or (PALJNNCD_04394 and PALJNNCD_04395) or (PALJNNCD_04161 and PALJNNCD_04162 and PALJNNCD_04163) or (PALJNNCD_04394 and PALJNNCD_04395 and PALJNNCD_04396) or (PALJNNCD_01732 and PALJNNCD_01733 and PALJNNCD_01734 and PALJNNCD_01735)
   Rhea 29779, 29780; MetaNetX MNXR101489

344. L-methionine tranport out via proton antiport (periplasm) (METt3pp)
   H+ [periplasm] + L-Methionine [cytosol] -> H+ [cytosol] + L-Methionine [periplasm]
   Genes: PALJNNCD_02815

345. Manganese transport in via permease (no H+) (MN2tipp)
   Manganese [cytosol] -> Manganese [periplasm]
   Genes: PALJNNCD_01986

346. Manganese (Mn+2) transport in via proton symport (periplasm) (MNt2pp)
   H+ [periplasm] + Manganese [periplasm] -> H+ [cytosol] + Manganese [cytosol]
   Genes: PALJNNCD_03820
   Rhea 29007, 29008; MetaNetX MNXR101681

347. Protoheme transport via ABC system  periplasm to cytosol (PHEME2abcpp)
   ATP [cytosol] + H2O [cytosol] + Protoheme [periplasm] -> ADP [cytosol] + H+ [cytosol] + Protoheme [cytosol] + Phosphate [cytosol]
   Genes: PALJNNCD_01203 and PALJNNCD_01893 and PALJNNCD_01894 and PALJNNCD_01895

348. Protoheme transport via ABC system (periplasm) (PHEMEabcpp), EC 3.6.3.41
   ATP [cytosol] + H2O [cytosol] + Protoheme [cytosol] -> ADP [cytosol] + H+ [cytosol] + Protoheme [periplasm] + Phosphate [cytosol]
   Genes: PALJNNCD_03779 or (PALJNNCD_03777 and PALJNNCD_03778 and PALJNNCD_03779) or (PALJNNCD_03779 and PALJNNCD_03780 and PALJNNCD_03781)
   Rhea 19261, 19262; MetaNetX MNXR102624

349. L-phenylalanine reversible transport via proton symport (periplasm) (PHEt2rpp)
   H+ [periplasm] + L-Phenylalanine [periplasm] -> H+ [cytosol] + L-Phenylalanine [cytosol]
   Genes: PALJNNCD_00822 or PALJNNCD_02237 or PALJNNCD_02245
   Rhea 28923, 28924; MetaNetX MNXR102635

350. L-phenylalanine transport out (periplasm) (PHEtipp)
   L-Phenylalanine [cytosol] -> L-Phenylalanine [periplasm]
   Genes: PALJNNCD_02237

351. L-serine reversible transport via proton symport (periplasm) (SERt2rpp)
   H+ [periplasm] + L-Serine [periplasm] -> H+ [cytosol] + L-Serine [cytosol]
   Genes: PALJNNCD_01570
   Rhea 28887, 28888; MetaNetX MNXR104352

352. L-serine export via facilitated transport (SERtpp)
   L-Serine [cytosol] -> L-Serine [periplasm]
   Genes: PALJNNCD_00914

353. L-serine via sodium symport (periplasm) (SERt4pp)
   Sodium [periplasm] + L-Serine [periplasm] -> Sodium [cytosol] + L-Serine [cytosol]
   Genes: PALJNNCD_01756
   Rhea 29575, 29576; MetaNetX MNXR104346

354. Spermidine transport via ABC system (periplasm) (SPMDabcpp), EC 3.6.3.31
   ATP [cytosol] + H2O [cytosol] + Spermidine [periplasm] -> ADP [cytosol] + H+ [cytosol] + Phosphate [cytosol] + Spermidine [cytosol]
   Genes: PALJNNCD_02128 or PALJNNCD_03228
   Rhea 29999, 30000; MetaNetX MNXR104494

355. Spermidine transport out via proton antiport (periplasm) (SPMDt3pp)
   H+ [periplasm] + Spermidine [cytosol] -> H+ [cytosol] + Spermidine [periplasm]
   Genes: PALJNNCD_01035
   Rhea 28735, 28736; MetaNetX MNXR104497

356. L-threonine transport via ABC system (periplasm) (THRabcpp)
   ATP [cytosol] + H2O [cytosol] + L-Threonine [periplasm] -> ADP [cytosol] + H+ [cytosol] + Phosphate [cytosol] + L-Threonine [cytosol]
   Genes: (PALJNNCD_04006 and PALJNNCD_04007 and PALJNNCD_04008) or (PALJNNCD_04006 and PALJNNCD_04007 and PALJNNCD_04008 and PALJNNCD_04009) or (PALJNNCD_04006 and PALJNNCD_04007 and PALJNNCD_04008 and PALJNNCD_04009 and PALJNNCD_04010)
   MetaNetX MNXR104849

357. L-threonine efflux transport via proton antiport (periplasm) (THRt2pp)
   H+ [periplasm] + L-Threonine [cytosol] -> H+ [cytosol] + L-Threonine [periplasm]
   Genes: PALJNNCD_03536 or PALJNNCD_04029
   Rhea 28995, 28996; MetaNetX MNXR104851

358. L-threonine  via sodium symport (periplasm) (THRt4pp)
   Sodium [periplasm] + L-Threonine [periplasm] -> Sodium [cytosol] + L-Threonine [cytosol]
   Genes: PALJNNCD_01756
   MetaNetX MNXR104842

359. L-tryptophan reversible transport via proton symport (periplasm) (TRPt2rpp)
   H+ [periplasm] + L-Tryptophan [periplasm] -> H+ [cytosol] + L-Tryptophan [cytosol]
   Genes: PALJNNCD_00822 or PALJNNCD_02237 or PALJNNCD_02245 or PALJNNCD_03032
   Rhea 28879, 28880; MetaNetX MNXR104950

360. L-tryptophan transport out (periplasm) (TRPtipp)
   L-Tryptophan [cytosol] -> L-Tryptophan [periplasm]
   Genes: PALJNNCD_02237

361. L-tyrosine reversible transport via proton symport (periplasm) (TYRt2rpp)
   H+ [periplasm] + L-Tyrosine [periplasm] -> H+ [cytosol] + L-Tyrosine [cytosol]
   Genes: PALJNNCD_00822 or PALJNNCD_02237 or PALJNNCD_02245
   Rhea 28875, 28876; MetaNetX MNXR105003

362. L-tyrosine transport out (periplasm) (TYRtipp)
   L-Tyrosine [cytosol] -> L-Tyrosine [periplasm]
   Genes: PALJNNCD_02237

363. Uracil transport in via proton symport (periplasm) (URAt2pp)
   H+ [periplasm] + Uracil [periplasm] -> H+ [cytosol] + Uracil [cytosol]
   Genes: PALJNNCD_00505 or PALJNNCD_02112
   Rhea 29239, 29240; MetaNetX MNXR105148

364. Uracil export via facillitated diffusion (periplasm) (URAtpp)
   Uracil [cytosol] -> Uracil [periplasm]

365. L-valine transport via ABC system (periplasm) (VALabcpp)
   ATP [cytosol] + H2O [cytosol] + L-Valine [periplasm] -> ADP [cytosol] + H+ [cytosol] + Phosphate [cytosol] + L-Valine [cytosol]
   Genes: (PALJNNCD_04006 and PALJNNCD_04007 and PALJNNCD_04008) or (PALJNNCD_01732 and PALJNNCD_01733 and PALJNNCD_01734 and PALJNNCD_01735) or (PALJNNCD_04006 and PALJNNCD_04007 and PALJNNCD_04008 and PALJNNCD_04009) or (PALJNNCD_04006 and PALJNNCD_04007 and PALJNNCD_04008 and PALJNNCD_04009 and PALJNNCD_04010)
   Rhea 29803, 29804; MetaNetX MNXR105187

366. L-valine transport out via proton antiport (periplasm) (VALt3pp)
   H+ [periplasm] + L-Valine [cytosol] -> H+ [cytosol] + L-Valine [periplasm]

367. L-valine reversible transport via proton symport (periplasm) (VALt2rpp)
   H+ [periplasm] + L-Valine [periplasm] -> H+ [cytosol] + L-Valine [cytosol]
   Genes: PALJNNCD_00729
   MetaNetX MNXR105188